SRR9206394.asm1 (Gibbons-Lab/2021_microbiome_course_data): Transport of unknown mechanism
Organism: an organism or community that the file does not name
3 reactions.
The model file names no subsystems; reactions are grouped by the subsystem or pathway that their identifiers have in BiGG, VMH, KEGG or MetaCyc, so a group may be only a fragment of its pathway.

- Biotin [cytosol] ⇌ Biotin [extracellular space]. Release of biotin across the basolatral membrane, no gene assigned.
- Hydroxylamine [extracellular space] → Hydroxylamine [cytosol]. HAMt, no gene assigned.
- Isobutanol [cytosol] → Isobutanol [extracellular space]. IBTOLt, no gene assigned.